One subsystem of iCre1355_hetero (FarukEfe/McMasterU-iGEM-2025-Modelling), a genome-scale metabolic model of Chlamydomonas reinhardtii: 17 reactions and 13 genes.

- dUMP + 5,10-Methylenetetrahydrofolate <=> 7,8-Dihydrofolate + dTMP in the cytosol. 5,10-Methylenetetrahydrofolate:dUMP C-methyltransferase, encoded by Cre17.g715900.t1.2.
- 7,8-Dihydrofolate + NADH + H+ => 5,6,7,8-Tetrahydrofolate + NAD+ in the cytosol. Dihydrofolate reductase (NAD+) (EC 1.5.1.3), encoded by Cre17.g715900.t1.2.
- 7,8-Dihydrofolate + NADPH + H+ => 5,6,7,8-Tetrahydrofolate + NADP+ in the cytosol. Dihydrofolate reductase (NADP+), encoded by Cre17.g715900.t1.2.
- 5,10-Methylenetetrahydrofolate + NADP+ + H+ <=> 5,10-Methenyltetrahydrofolate + NADPH in the cytosol. 5,10-methylenetetrahydrofolate:NADP+ oxidoreductase, encoded by Cre17.g698450.t1.2.
- 5,10-Methenyltetrahydrofolate + Ammonium => 5-Formiminotetrahydrofolate + 3 H+ in the cytosol. 5-Formiminotetrahydrofolate ammonia-lyase (cyclizing) (EC 4.3.1.4), encoded by Cre06.g267000.t1.1.
- Folate + NADPH + H+ => 7,8-Dihydrofolate + NADP+ in the cytosol. Folate reductase (EC 1.5.1.3), encoded by Cre17.g715900.t1.2.
- ATP + 5-Formyltetrahydrofolate + H+ => ADP + Phosphate + 5,10-Methenyltetrahydrofolate in the mitochondria. 5-Formyltetrahydrofolate cyclo-ligase (ADP-forming) (EC 6.3.3.2), encoded by Cre09.g403293.t1.1.
- 10-Formyltetrahydrofolate + NADP+ + H2O => 5,6,7,8-Tetrahydrofolate + CO2 + NADPH + H+ in the cytosol. 10-formyltetrahydrofolate:NADP+ oxidoreductase, encoded by Cre12.g500150.t1.1.
- 5-Formyltetrahydrofolate + 2 H+ => 5,10-Methenyltetrahydrofolate + H2O in the mitochondria. 5,10-Methenyltetrahydrofolate aminomethyltransferase (EC 2.1.2.10), encoded by Cre10.g459000.t1.1 and (Cre12.g552850.t1.1 or Cre03.g193750.t1.1).
- 10-Formyltetrahydrofolate + N1-(5-Phospho-D-ribosyl)glycinamide <=> 5,6,7,8-Tetrahydrofolate + N2-Formyl-N1-(5-phospho-D-ribosyl)glycinamide + H+ in the chloroplast. 10-Formyltetrahydrofolate:5'-phosphoribosylglycinamide formyltransferase, chloroplast (EC 2.1.2.2), encoded by Cre12.g550700.t1.2 or Cre18.g749497.t1.1.
- N2-Formyl-N1-(5-phospho-D-ribosyl)glycinamide + 5,6,7,8-Tetrahydrofolate + 3 H+ => N1-(5-Phospho-D-ribosyl)glycinamide + 5,10-Methenyltetrahydrofolate + H2O in the chloroplast. N2-Formyl-N1-(5-phospho-D-ribosyl)glycinamide formyltransferase, chloroplast (EC 2.1.2.2), encoded by Cre12.g550700.t1.2 or Cre18.g749497.t1.1.
- 10-Formyltetrahydrofolate + N1-(5-Phospho-D-ribosyl)glycinamide <=> 5,6,7,8-Tetrahydrofolate + N2-Formyl-N1-(5-phospho-D-ribosyl)glycinamide + H+ in the mitochondria. 10-Formyltetrahydrofolate:5'-phosphoribosylglycinamide formyltransferase, mitochondria (EC 2.1.2.2), encoded by Cre12.g550700.t1.2 or Cre07.g318750.t1.2.
- N2-Formyl-N1-(5-phospho-D-ribosyl)glycinamide + 5,6,7,8-Tetrahydrofolate + 3 H+ => N1-(5-Phospho-D-ribosyl)glycinamide + 5,10-Methenyltetrahydrofolate + H2O in the mitochondria. N2-Formyl-N1-(5-phospho-D-ribosyl)glycinamide formyltransferase, mitochondria (EC 2.1.2.2), encoded by Cre12.g550700.t1.2 or Cre07.g318750.t1.2.
- 5-Methyltetrahydrofolate + L-Homocysteine <=> 5,6,7,8-Tetrahydrofolate + L-Methionine in the mitochondria. 5-Methyltetrahydrofolate:L-homocysteine S-methyltransferase (EC 2.1.1.13), encoded by Cre06.g250902.t1.1.
- S-Aminomethyldihydrolipoylprotein + 5,6,7,8-Tetrahydrofolate + H+ <=> Dihydrolipolprotein + 5,10-Methylenetetrahydrofolate + Ammonium in the mitochondria. 5,10-Methenyltetrahydrofolate aminomethyltransferase (ammonia-forming) (EC 2.1.2.10), encoded by Cre10.g459000.t1.1 and (Cre12.g552850.t1.1 or Cre03.g193750.t1.1).
- 5,10-Methylenetetrahydrofolate + NADH + H+ => 5-Methyltetrahydrofolate + NAD+ in the mitochondria. 5-methyltetrahydrofolate:NAD+ oxidoreductase (EC 1.5.1.20), encoded by Cre10.g433600.t1.2.
- 5,10-Methylenetetrahydrofolate + NADPH + H+ => 5-Methyltetrahydrofolate + NADP+ in the mitochondria. 5-methyltetrahydrofolate:NADP+ oxidoreductase (EC 1.5.1.20), encoded by Cre10.g433600.t1.2.

Subsystem: One carbon pool by folate